One subsystem of Path2Models BMID000000142358, a genome-scale metabolic model of Desulfocapsa sulfexigens (strain DSM 10523 / SB164P1): 10 reactions and 11 genes.
The model assigns no subsystems; reactions are grouped by the KEGG pathway of their KEGG reaction, so a group may be only a fragment of its pathway. Arrows are two-way because the pipeline did not curate directions.

- H(+) + malonyl-CoA(5-) + ADP + phosphate ⇌ acetyl-CoA(4-) + ATP + bicarbonate in the intracellular. Acetyl-CoA:carbon-dioxide ligase (ADP-forming) (EC 6.4.1.2), encoded by UWK_00188. KEGG R00742.
- H(+) + (S)-methylmalonyl-CoA(5-) + ADP + phosphate ⇌ ATP + bicarbonate + propionyl-CoA(4-) in the intracellular. Propanoyl-CoA:carbon-dioxide ligase (ADP-forming) (EC 6.4.1.3), encoded by UWK_01576. KEGG R01859.
- CoA + propanoyl phosphate ⇌ propionyl-CoA(4-) + phosphate in the intracellular. propanoyl-CoA:phosphate propanoyltransferase (EC 2.3.1.8, 2.3.1.n10), encoded by UWK_00511. KEGG R00921.
- H(+) + AMP + propionyl-CoA(4-) ⇌ CoA + propanoyl-AMP(1-) in the intracellular. Propionyladenylate:CoA propionyltransferase (EC 6.2.1.1, 6.2.1.17), encoded by UWK_01585 or UWK_01695. KEGG R00926.
- H(+) + ATP + propionate ⇌ diphosphate(3-) + propanoyl-AMP(1-) in the intracellular. ATP:propanoate adenylyltransferase (EC 2.8.3.1, 6.2.1.1, 6.2.1.17), encoded by UWK_01585 or UWK_01695. KEGG R01354.
- ATP + propionate ⇌ propanoyl phosphate + ADP in the intracellular. ATP:propanoate phosphotransferase (EC 2.7.2.1, 2.7.2.15), encoded by UWK_00319. KEGG R01353.
- ADP + phosphate + succinyl-CoA(5-) ⇌ CoA + succinate(2-) + ATP in the intracellular. Succinate:CoA ligase (ADP-forming) (EC 6.2.1.4, 6.2.1.5), encoded by UWK_01582 or UWK_01584. KEGG R00405.
- H(+) + CoA + succinate(2-) + GTP ⇌ GDP(2-) + phosphate + succinyl-CoA(5-) in the intracellular. Succinate:CoA ligase (GDP-forming) (EC 6.2.1.4), encoded by UWK_01582 or UWK_01584. KEGG R00432.
- succinyl-CoA(5-) ⇌ (R)-methylmalonyl-CoA(5-) in the intracellular. (R)-Methylmalonyl-CoA CoA-carbonylmutase (EC 5.4.99.2), encoded by UWK_01578 or UWK_01580. KEGG R00833.
- (R)-methylmalonyl-CoA(5-) ⇌ (S)-methylmalonyl-CoA(5-) in the intracellular. Methylmalonyl-CoA epimerase (EC 5.1.99.1), encoded by UWK_01577. KEGG R02765.

Subsystem: Propanoate metabolism